Micrococcus_SEED_model (itsamit/GCM): Retinol metabolism
Organism: Micrococcus luteus
4 reactions and 3 genes.
The model file names no subsystems; reactions are grouped by the subsystem or pathway that their identifiers have in BiGG, VMH, KEGG or MetaCyc, so a group may be only a fragment of its pathway.

1. Palmitoyl-CoA:retinol O-acyltransferase, EC 2.3.1.76
   Palmitoyl-CoA + Retinol ⇌ CoA + Retinol palmitate  (cytosol_0)
   Genes: fig|6666666.1000594.peg.691

2. Acyl-CoA:retinol O-acyltransferase, EC 2.3.1.76
   Retinol + Acyl-CoA ⇌ CoA + H+ + Retinyl ester  (cytosol_0)
   Genes: fig|6666666.1000594.peg.691

3. Retinol:NAD+ oxidoreductase, EC 1.1.1.1, 1.1.1.105
   NAD + Retinol ⇌ NADH + H+ + Retinal  (cytosol_0)
   Genes: fig|6666666.1000594.peg.1047 or fig|6666666.1000594.peg.922

4. Palmitoyl-CoA:retinol O-acyltransferase, EC 2.3.1.76
   Palmitoyl-CoA + 11-cis-Retinol ⇌ CoA + 11-cis-Retinyl palmitate  (cytosol_0)
   Genes: fig|6666666.1000594.peg.691